Pathway: Carbon metabolism - Chlamydia trachomatis L2b/Ams2
KEGG pathway ctla01200
Organism: Chlamydia trachomatis L2b/Ams2 (Prokaryotes > Bacteria > Chlamydiota > Chlamydia)
Projected from a reference pathway through KEGG orthologs, so not all of it need apply to this organism.
Class: Pathway map

Pentose phosphate pathway (Pentose phosphate cycle) (module M00004, complete in this genome):
(1) beta-D-Glucose 6-phosphate => D-Glucono-1,5-lactone 6-phosphate. beta-D-Glucose 6-phosphate + NADP+ <=> D-Glucono-1,5-lactone 6-phosphate + NADPH + H+ (R02736, EC 1.1.1.363, 1.1.1.49). Catalysed by glucose-6-phosphate 1-dehydrogenase: L2BAMS2_00186. Alternatively: beta-D-Glucose 6-phosphate + NAD+ <=> D-Glucono-1,5-lactone 6-phosphate + NADH + H+ (R10907, EC 1.1.1.363). Catalysed by glucose-6-phosphate 1-dehydrogenase: L2BAMS2_00186.
(2) D-Glucono-1,5-lactone 6-phosphate => 6-Phospho-D-gluconate. D-Glucono-1,5-lactone 6-phosphate + H2O <=> 6-Phospho-D-gluconate (R02035, EC 3.1.1.31). Catalysed by 6-phosphogluconolactonase: L2BAMS2_00187.
(3) 6-Phospho-D-gluconate => D-Ribulose 5-phosphate. 6-Phospho-D-gluconate + NADP+ <=> D-Ribulose 5-phosphate + CO2 + NADPH + H+ (R01528, EC 1.1.1.44). Catalysed by 6-phosphogluconate dehydrogenase: L2BAMS2_00066. Alternatively: 6-Phospho-D-gluconate + NAD+ <=> D-Ribulose 5-phosphate + CO2 + NADH + H+ (R10221, EC 1.1.1.343). Catalysed by 6-phosphogluconate dehydrogenase: L2BAMS2_00066.
(4) D-Ribulose 5-phosphate <=> D-Xylulose 5-phosphate (R01529, EC 5.1.3.1). Catalysed by ribulose-phosphate 3-epimerase: L2BAMS2_00123.
(5) From the product of step 3: D-Ribulose 5-phosphate <=> D-Ribose 5-phosphate. D-Ribose 5-phosphate <=> D-Ribulose 5-phosphate (R01056, EC 5.3.1.6). Catalysed by ribose 5-phosphate isomerase A: L2BAMS2_00216.
(6) D-Ribose 5-phosphate + D-Xylulose 5-phosphate <=> Sedoheptulose 7-phosphate + D-Glyceraldehyde 3-phosphate. Sedoheptulose 7-phosphate + D-Glyceraldehyde 3-phosphate <=> D-Ribose 5-phosphate + D-Xylulose 5-phosphate (R01641, EC 2.2.1.1). Catalysed by transketolase: L2BAMS2_00797.
(7) Sedoheptulose 7-phosphate + D-Glyceraldehyde 3-phosphate <=> D-Erythrose 4-phosphate + D-Fructose 6-phosphate (R08575, EC 2.2.1.2). Catalysed by transaldolase: L2BAMS2_00318.
(8) D-Erythrose 4-phosphate + D-Xylulose 5-phosphate <=> D-Fructose 6-phosphate + D-Glyceraldehyde 3-phosphate. D-Fructose 6-phosphate + D-Glyceraldehyde 3-phosphate <=> D-Erythrose 4-phosphate + D-Xylulose 5-phosphate (R01067, EC 2.2.1.1). Catalysed by transketolase: L2BAMS2_00797.
(9) D-Fructose 6-phosphate <=> alpha-D-Glucose 6-phosphate. alpha-D-Glucose 6-phosphate <=> D-Fructose 6-phosphate (R13199, EC 5.3.1.9). Catalysed by glucose-6-phosphate isomerase: L2BAMS2_00391.
(10) alpha-D-Glucose 6-phosphate <=> beta-D-Glucose 6-phosphate (R02739, EC 5.3.1.9). Catalysed by glucose-6-phosphate isomerase: L2BAMS2_00391.

Glycolysis, core module involving three-carbon compounds (module M00002, complete in this genome):
(1) Glycerone phosphate <=> D-Glyceraldehyde 3-phosphate. D-Glyceraldehyde 3-phosphate <=> Glycerone phosphate (R01015, EC 5.3.1.1). Catalysed by triosephosphate isomerase (TIM): L2BAMS2_00337.
(2) D-Glyceraldehyde 3-phosphate <=> 3-Phospho-D-glyceroyl phosphate. D-Glyceraldehyde 3-phosphate + Orthophosphate + NAD+ <=> 3-Phospho-D-glyceroyl phosphate + NADH + H+ (R01061, EC 1.2.1.12). Catalysed by glyceraldehyde 3-phosphate dehydrogenase (phosphorylating): L2BAMS2_00531.
(3) 3-Phospho-D-glyceroyl phosphate <=> 3-Phospho-D-glycerate. ATP + 3-Phospho-D-glycerate <=> ADP + 3-Phospho-D-glyceroyl phosphate (R01512, EC 2.7.2.3). Catalysed by phosphoglycerate kinase: L2BAMS2_00732.
(4) 3-Phospho-D-glycerate <=> 2-Phospho-D-glycerate. 2-Phospho-D-glycerate <=> 3-Phospho-D-glycerate (R01518, EC 5.4.2.11). Catalysed by 2,3-bisphosphoglycerate-dependent phosphoglycerate mutase: L2BAMS2_00762.
(5) 2-Phospho-D-glycerate <=> Phosphoenolpyruvate. 2-Phospho-D-glycerate <=> Phosphoenolpyruvate + H2O (R00658, EC 4.2.1.11). Catalysed by enolase 1/2/3: L2BAMS2_00614.
(6) Phosphoenolpyruvate => Pyruvate. ATP + Pyruvate <=> ADP + Phosphoenolpyruvate (R00200, EC 2.7.1.40). Catalysed by pyruvate kinase: L2BAMS2_00342.

Citrate cycle, second carbon oxidation, 2-oxoglutarate => oxaloacetate (module M00011, complete in this genome):
(1) 2-Oxoglutarate + Enzyme N6-(lipoyl)lysine => [Dihydrolipoyllysine-residue succinyltransferase] S-succinyldihydrolipoyllysine. 2-Oxoglutarate + Thiamin diphosphate <=> 3-Carboxy-1-hydroxypropyl-ThPP + CO2 (R00621, EC 1.2.4.2). Catalysed by 2-oxoglutarate dehydrogenase E1 component: L2BAMS2_00056. Then: 3-Carboxy-1-hydroxypropyl-ThPP + Enzyme N6-(lipoyl)lysine <=> [Dihydrolipoyllysine-residue succinyltransferase] S-succinyldihydrolipoyllysine + Thiamin diphosphate (R03316, EC 1.2.4.2). Catalysed by 2-oxoglutarate dehydrogenase E1 component: L2BAMS2_00056. Alternatively: 2-Oxoglutarate + Enzyme N6-(lipoyl)lysine <=> [Dihydrolipoyllysine-residue succinyltransferase] S-succinyldihydrolipoyllysine + CO2 (R01700, EC 1.2.4.2). Catalysed by 2-oxoglutarate dehydrogenase E1 component: L2BAMS2_00056.
(2) [Dihydrolipoyllysine-residue succinyltransferase] S-succinyldihydrolipoyllysine => Succinyl-CoA + Enzyme N6-(dihydrolipoyl)lysine. Succinyl-CoA + Enzyme N6-(dihydrolipoyl)lysine <=> CoA + [Dihydrolipoyllysine-residue succinyltransferase] S-succinyldihydrolipoyllysine (R02570, EC 2.3.1.61). Catalysed by 2-oxoglutarate dehydrogenase E2 component (dihydrolipoamide succinyltransferase): L2BAMS2_00057, L2BAMS2_00414.
(3) Enzyme N6-(dihydrolipoyl)lysine => Enzyme N6-(lipoyl)lysine. Enzyme N6-(dihydrolipoyl)lysine + NAD+ <=> Enzyme N6-(lipoyl)lysine + NADH + H+ (R07618, EC 1.8.1.4). Catalysed by dihydrolipoyl dehydrogenase: L2BAMS2_00584.
(4) Succinyl-CoA <=> Succinate. ATP + Succinate + CoA <=> ADP + Orthophosphate + Succinyl-CoA (R00405, EC 6.2.1.5). Catalysed by succinyl-CoA synthetase alpha subunit: L2BAMS2_00875; succinyl-CoA synthetase beta subunit: L2BAMS2_00874.
(5) Succinate <=> Fumarate. Quinone + Succinate <=> Hydroquinone + Fumarate (R02164, EC 1.3.5.1). Catalysed by succinate dehydrogenase flavoprotein subunit: L2BAMS2_00619; succinate dehydrogenase iron-sulfur subunit: L2BAMS2_00618; succinate dehydrogenase cytochrome b subunit: L2BAMS2_00620.
(6) Fumarate <=> (S)-Malate. (S)-Malate <=> Fumarate + H2O (R01082, EC 4.2.1.2). Catalysed by fumarate hydratase, class II: L2BAMS2_00912.
(7) (S)-Malate <=> Oxaloacetate. (S)-Malate + NAD+ <=> Oxaloacetate + NADH + H+ (R00342, EC 1.1.1.37). Catalysed by malate dehydrogenase: L2BAMS2_00389.

Reductive pentose phosphate cycle (Calvin cycle) (module M00165, partly present):
(1) CO2 + D-Ribulose 1,5-bisphosphate => 3-Phospho-D-glycerate. Reaction R00024. No gene is listed for this step.
(2) 3-Phospho-D-glycerate <=> 3-Phospho-D-glyceroyl phosphate. Reaction R01512 (L2BAMS2_00732), as in step 3 of module M00002.
(3) 3-Phospho-D-glyceroyl phosphate <=> D-Glyceraldehyde 3-phosphate. Reaction R01061 (L2BAMS2_00531), as in step 2 of module M00002.
(4) D-Glyceraldehyde 3-phosphate <=> Glycerone phosphate. Reaction R01015 (L2BAMS2_00337), as in step 1 of module M00002.
(5) D-Glyceraldehyde 3-phosphate + Glycerone phosphate <=> D-Fructose 1,6-bisphosphate. D-Fructose 1,6-bisphosphate <=> Glycerone phosphate + D-Glyceraldehyde 3-phosphate (R01068, EC 4.1.2.13). Catalysed by fructose-bisphosphate aldolase, class I: L2BAMS2_00218.
(6) D-Fructose 1,6-bisphosphate => D-Fructose 6-phosphate. Reaction R00762. No gene is listed for this step.
(7) D-Fructose 6-phosphate + D-Glyceraldehyde 3-phosphate <=> D-Erythrose 4-phosphate + D-Xylulose 5-phosphate. Reaction R01067 (L2BAMS2_00797), as in step 8 of module M00004.
(8) D-Erythrose 4-phosphate + Glycerone phosphate => Sedoheptulose 1,7-bisphosphate. Sedoheptulose 1,7-bisphosphate <=> Glycerone phosphate + D-Erythrose 4-phosphate (R01829, EC 4.1.2.13). Catalysed by fructose-bisphosphate aldolase, class I: L2BAMS2_00218.
(9) From the product of step 7: D-Erythrose 4-phosphate + D-Fructose 6-phosphate <=> Sedoheptulose 7-phosphate + D-Glyceraldehyde 3-phosphate. Reaction R08575 (L2BAMS2_00318), as in step 7 of module M00004.
(10) From the product of step 8: Sedoheptulose 1,7-bisphosphate => Sedoheptulose 7-phosphate. Reaction R01845. No gene is listed for this step.
(11) Sedoheptulose 7-phosphate + D-Glyceraldehyde 3-phosphate <=> D-Ribose 5-phosphate + D-Xylulose 5-phosphate. Reaction R01641 (L2BAMS2_00797), as in step 6 of module M00004.
(12) D-Ribose 5-phosphate <=> D-Ribulose 5-phosphate. Reaction R01056 (L2BAMS2_00216), as in step 5 of module M00004.
(13) From the product of step 11: D-Xylulose 5-phosphate <=> D-Ribulose 5-phosphate. Reaction R01529 (L2BAMS2_00123), as in step 4 of module M00004.
(14) D-Ribulose 5-phosphate => D-Ribulose 1,5-bisphosphate. Reaction R01523. No gene is listed for this step.

Further reactions:
* Acetyl-CoA => Malonyl-CoA. ATP + Acetyl-CoA + HCO3- <=> ADP + Orthophosphate + Malonyl-CoA (R00742, EC 6.4.1.2). Catalysed by acetyl-CoA carboxylase, biotin carboxylase subunit: L2BAMS2_00126; acetyl-CoA carboxylase carboxyl transferase subunit alpha: L2BAMS2_00270; acetyl-CoA carboxylase carboxyl transferase subunit beta: L2BAMS2_00298; acetyl-CoA carboxylase biotin carboxyl carrier protein: L2BAMS2_00125.
* D-Fructose 6-phosphate => D-Fructose 1,6-bisphosphate. ATP + D-Fructose 6-phosphate <=> ADP + D-Fructose 1,6-bisphosphate (R00756, EC 2.7.1.11). Catalysed by 6-phosphofructokinase 1: L2BAMS2_00206.
* Glycine => L-Serine. 5,10-Methylenetetrahydrofolate + Glycine + H2O <=> Tetrahydrofolate + L-Serine (R00945, EC 2.1.2.1). Catalysed by glycine hydroxymethyltransferase: L2BAMS2_00450.
* Glycine => Ammonia. Glycine + Tetrahydrofolate + NAD+ <=> 5,10-Methylenetetrahydrofolate + Ammonia + CO2 + NADH + H+ (R01221, EC 1.4.1.27). Catalysed by dihydrolipoyl dehydrogenase: L2BAMS2_00584; glycine cleavage system H protein: L2BAMS2_00287.
* 10-Formyltetrahydrofolate => 5,10-Methenyltetrahydrofolate. 5,10-Methenyltetrahydrofolate + H2O <=> 10-Formyltetrahydrofolate + H+ (R01655, EC 3.5.4.9). Catalysed by methylenetetrahydrofolate dehydrogenase (NADP+) / methenyltetrahydrofolate cyclohydrolase: L2BAMS2_00081.
* 5,10-Methenyltetrahydrofolate => 5,10-Methylenetetrahydrofolate. 5,10-Methylenetetrahydrofolate + NADP+ <=> 5,10-Methenyltetrahydrofolate + NADPH (R01220, EC 1.5.1.5). Catalysed by methylenetetrahydrofolate dehydrogenase (NADP+) / methenyltetrahydrofolate cyclohydrolase: L2BAMS2_00081.
* Dihydrolipoylprotein => Lipoylprotein. Dihydrolipoylprotein + NAD+ <=> Lipoylprotein + NADH + H+ (R03815, EC 1.8.1.4). Catalysed by dihydrolipoyl dehydrogenase: L2BAMS2_00584.
* Pyruvate => Acetyl-CoA. Pyruvate + CoA + NAD+ <=> Acetyl-CoA + CO2 + NADH + H+ (R00209, EC 1.2.1.104). Catalysed by pyruvate dehydrogenase E1 component subunit alpha: L2BAMS2_00250; pyruvate dehydrogenase E1 component subunit beta: L2BAMS2_00251; dihydrolipoyl dehydrogenase: L2BAMS2_00584; pyruvate dehydrogenase E2 component (dihydrolipoyllysine-residue acetyltransferase): L2BAMS2_00252.
* 2-Oxoglutarate => Succinyl-CoA. 2-Oxoglutarate + CoA + NAD+ <=> Succinyl-CoA + CO2 + NADH + H+ (R08549, EC 1.2.1.105). Catalysed by 2-oxoglutarate dehydrogenase E1 component: L2BAMS2_00056; dihydrolipoyl dehydrogenase: L2BAMS2_00584; 2-oxoglutarate dehydrogenase E2 component (dihydrolipoamide succinyltransferase): L2BAMS2_00057, L2BAMS2_00414.
* alpha-D-Glucose 6-phosphate <=> beta-D-Fructose 6-phosphate (R02740, EC 5.3.1.9). Catalysed by glucose-6-phosphate isomerase: L2BAMS2_00391.

Modules complete in this genome:
* Citrate cycle, second carbon oxidation, 2-oxoglutarate => oxaloacetate (M00011)
* Glycolysis, core module involving three-carbon compounds (M00002)
* Pentose phosphate pathway (Pentose phosphate cycle) (M00004)
* Pentose phosphate pathway, oxidative phase, glucose-6P => ribulose-5P (M00006)
* Pentose phosphate pathway, non-oxidative phase, fructose-6P => ribose-5P (M00007)
* Pyruvate oxidation, pyruvate => acetyl-CoA (M00307)
